bin26_SPAdes_re-assembly_contigs.fa_assembly.RAST.mdl (vicru93/Community-scale-metabolic-modelling-in-AD): One carbon pool by folate
Organism: an organism or community that the file does not name
9 reactions and 14 genes.
The model file names no subsystems; reactions are grouped by the subsystem or pathway that their identifiers have in BiGG, VMH, KEGG or MetaCyc, so a group may be only a fragment of its pathway.

reaction | equation | compartment | EC | gene rule | PMID
rxn00910_c0: 5-methyltetrahydrofolate:NADP+ oxidoreductase | NADP + 5-Methyltetrahydrofolate <-> NADPH + H+ + 5-10-Methylenetetrahydrofolate | cytosol | 1.5.1.20 | bin26_SPAdes_re-assembly_contigs.fa_assembly.RAST.CDS.1712 and bin26_SPAdes_re-assembly_contigs.fa_assembly.RAST.CDS.1712_mRNA | -
rxn00907_c0: 5,10-methylenetetrahydrofolate:NADP+ oxidoreductase | NADP + 5-10-Methylenetetrahydrofolate <-> NADPH + 5-10-Methenyltetrahydrofolate | cytosol | 1.5.1.5 | bin26_SPAdes_re-assembly_contigs.fa_assembly.RAST.CDS.1458 and bin26_SPAdes_re-assembly_contigs.fa_assembly.RAST.CDS.1246 | -
rxn01211_c0: 5,10-Methenyltetrahydrofolate 5-hydrolase(decyclizing) | H2O + 5-10-Methenyltetrahydrofolate <-> H+ + 10-Formyltetrahydrofolate | cytosol | 3.5.4.9 | bin26_SPAdes_re-assembly_contigs.fa_assembly.RAST.CDS.1458 and bin26_SPAdes_re-assembly_contigs.fa_assembly.RAST.CDS.1246 | -
rxn03005_c0: rxn03005 | 2 H+ + Tetrahydrofolate + N-Formyl-GAR <-> H2O + 5-10-Methenyltetrahydrofolate + GAR | cytosol | 2.1.2.2 | bin26_SPAdes_re-assembly_contigs.fa_assembly.RAST.CDS.278 and bin26_SPAdes_re-assembly_contigs.fa_assembly.RAST.CDS.278_mRNA | -
rxn01652_c0: S-Aminomethyldihydrolipoylprotein:(6S)-tetrahydrofolate aminomethyltransferase (ammonia-forming) | H2O + 5-10-Methenyltetrahydrofolate <-> H+ + 5-Formyltetrahydrofolate | cytosol | 2.1.2.10 | bin26_SPAdes_re-assembly_contigs.fa_assembly.RAST.CDS.1188_mRNA and bin26_SPAdes_re-assembly_contigs.fa_assembly.RAST.CDS.1188 | -
rxn04954_c0: 5-methyltetrahydrofolate:NAD+ oxidoreductase | NAD + 5-Methyltetrahydrofolate <-> NADH + H+ + 5-10-Methylenetetrahydrofolate | cytosol | 1.5.1.20 | bin26_SPAdes_re-assembly_contigs.fa_assembly.RAST.CDS.1712 and bin26_SPAdes_re-assembly_contigs.fa_assembly.RAST.CDS.1712_mRNA | -
rxn00690_c0: Formate:tetrahydrofolate ligase (ADP-forming) | ATP + Formate + Tetrahydrofolate -> ADP + Phosphate + 10-Formyltetrahydrofolate | cytosol | 6.3.4.3 | bin26_SPAdes_re-assembly_contigs.fa_assembly.RAST.CDS.802_mRNA and bin26_SPAdes_re-assembly_contigs.fa_assembly.RAST.CDS.802 and bin26_SPAdes_re-assembly_contigs.fa_assembly.RAST.CDS.468 and bin26_SPAdes_re-assembly_contigs.fa_assembly.RAST.CDS.468_mRNA | -
rxn00686_c0: 5,6,7,8-Tetrahydrofolate:NADP+ oxidoreductase | NADP + Tetrahydrofolate <-> NADPH + H+ + Dihydrofolate | cytosol | 1.5.1.3 | bin26_SPAdes_re-assembly_contigs.fa_assembly.RAST.CDS.1754_mRNA and bin26_SPAdes_re-assembly_contigs.fa_assembly.RAST.CDS.1754 | -
rxn01602_c0: Dihydrofolate:NADP+ oxidoreductase | NADP + Dihydrofolate <-> NADPH + H+ + Folate | cytosol | 1.5.1.3 | bin26_SPAdes_re-assembly_contigs.fa_assembly.RAST.CDS.1754_mRNA and bin26_SPAdes_re-assembly_contigs.fa_assembly.RAST.CDS.1754 | -

Genes: bin26_SPAdes_re-assembly_contigs.fa_assembly.RAST.CDS.1712, bin26_SPAdes_re-assembly_contigs.fa_assembly.RAST.CDS.1712_mRNA, bin26_SPAdes_re-assembly_contigs.fa_assembly.RAST.CDS.1458, bin26_SPAdes_re-assembly_contigs.fa_assembly.RAST.CDS.1246, bin26_SPAdes_re-assembly_contigs.fa_assembly.RAST.CDS.802_mRNA, bin26_SPAdes_re-assembly_contigs.fa_assembly.RAST.CDS.802, bin26_SPAdes_re-assembly_contigs.fa_assembly.RAST.CDS.468, bin26_SPAdes_re-assembly_contigs.fa_assembly.RAST.CDS.468_mRNA, bin26_SPAdes_re-assembly_contigs.fa_assembly.RAST.CDS.278, bin26_SPAdes_re-assembly_contigs.fa_assembly.RAST.CDS.278_mRNA, bin26_SPAdes_re-assembly_contigs.fa_assembly.RAST.CDS.1188_mRNA, bin26_SPAdes_re-assembly_contigs.fa_assembly.RAST.CDS.1188, bin26_SPAdes_re-assembly_contigs.fa_assembly.RAST.CDS.1754_mRNA, bin26_SPAdes_re-assembly_contigs.fa_assembly.RAST.CDS.1754